A KEGG organism pathway
Organism: Camponotus floridanus (Florida carpenter ant) (Eukaryotes > Animals > Insects > Hymenoptera)
Projected from a reference pathway through KEGG orthologs, so not all of it need apply to this organism.

Reactions
- Sulfate => Adenylyl sulfate. ATP + Sulfate <=> Diphosphate + Adenylyl sulfate (R00529, EC 2.7.7.4). Catalysed by 3'-phosphoadenosine 5'-phosphosulfate synthase: Papss (105248334), 105258889.
- Adenylyl sulfate => 3'-Phosphoadenylyl sulfate. ATP + Adenylyl sulfate <=> ADP + 3'-Phosphoadenylyl sulfate (R00509, EC 2.7.1.25). Catalysed by 3'-phosphoadenosine 5'-phosphosulfate synthase: Papss, 105258889.

Name of this pathway: Sulfur cycle - Camponotus floridanus (Florida carpenter ant)
KEGG pathway cfo01320
Class: Pathway map
